Glycolysis / Gluconeogenesis in an organism or community that the file does not name
Subsystem of 397 (emmaatlls/git_repository_emma), a genome-scale metabolic model of an organism or community that the file does not name. It holds 19 reactions and 27 genes.
The model file names no subsystems; reactions are grouped by the subsystem or pathway that their identifiers have in BiGG, VMH, KEGG or MetaCyc, so a group may be only a fragment of its pathway.

1. Alcohol dehydrogenase (ethanol, NADP) (ALCD2y), EC 1.1.1.1, 1.1.1.184, 1.1.1.2, 1.1.1.21, 1.1.1.71
   Ethanol + NADP+ ⇌ Acetaldehyde + H+ + NADPH  (cytosol)
   Genes: NHOLFE_03322

2. Enolase (ENO), EC 4.2.1.11
   D-Glycerate 2-phosphate ⇌ H2O + Phosphoenolpyruvate  (cytosol)
   Genes: NHOLFE_05788

3. Pyruvate kinase (PYK), EC 2.7.1.40
   ADP + H+ + Phosphoenolpyruvate → ATP + Pyruvate  (cytosol)
   Genes: NHOLFE_00276 or NHOLFE_02154 or NHOLFE_05307

4. L-lactate dehydrogenase (LDH_L), EC 1.1.1.27
   L-Lactate + NAD+ ⇌ H+ + NADH + Pyruvate  (cytosol)
   Genes: NHOLFE_02930

5. Pyruvate dehydrogenase (PDH), EC 1.2.1.51, 1.2.4.1, 1.8.1.4, 2.3.1.12
   CoA + NAD+ + Pyruvate → Acetyl-CoA + CO2 + NADH  (cytosol)
   Genes: (NHOLFE_00239 and NHOLFE_00240 and NHOLFE_00807) or (NHOLFE_00239 and NHOLFE_00240 and NHOLFE_05273)

6. Phosphoenolpyruvate synthase (PPS), EC 2.7.9.2
   ATP + H2O + Pyruvate → AMP + 2 H+ + Phosphoenolpyruvate + Phosphate  (cytosol)
   Genes: NHOLFE_00977 or NHOLFE_05112

7. Fructose-bisphosphate aldolase (FBA), EC 4.1.2.13
   D-Fructose 1,6-bisphosphate ⇌ Dihydroxyacetone phosphate + Glyceraldehyde 3-phosphate  (cytosol)
   Genes: NHOLFE_01217

8. Triose-phosphate isomerase (TPI), EC 5.3.1.1
   Dihydroxyacetone phosphate ⇌ Glyceraldehyde 3-phosphate  (cytosol)
   Genes: NHOLFE_06139

9. Glyceraldehyde-3-phosphate dehydrogenase (GAPD), EC 1.2.1.12, 1.2.1.59
   Glyceraldehyde 3-phosphate + NAD+ + Phosphate ⇌ 3-Phospho-D-glyceroyl phosphate + H+ + NADH  (cytosol)
   Genes: NHOLFE_02256 or NHOLFE_04994

10. Glyceraldehyde-3-phosphate dehydrogenase (NAD(P)+) (phosphorylating) (GAPDi_nadp), EC 1.2.1.13, 1.2.1.59
   3-Phospho-D-glyceroyl phosphate + H+ + NADPH → Glyceraldehyde 3-phosphate + NADP+ + Phosphate  (cytosol)
   Genes: NHOLFE_03181

11. Phosphoglycerate kinase (PGK), EC 2.7.2.3
   3-Phospho-D-glycerate + ATP ⇌ 3-Phospho-D-glyceroyl phosphate + ADP  (cytosol)
   Genes: NHOLFE_01214

12. Fructose-bisphosphatase (FBP), EC 3.1.3.11
   D-Fructose 1,6-bisphosphate + H2O → D-Fructose 6-phosphate + Phosphate  (cytosol)
   Genes: NHOLFE_00347 or NHOLFE_04113

13. Glucose-6-phosphate isomerase (PGI), EC 5.3.1.9
   D-Glucose 6-phosphate ⇌ D-Fructose 6-phosphate  (cytosol)
   Genes: NHOLFE_01695

14. Glucose-1-phosphatase (G1PP), EC 3.1.3.10
   D-Glucose 1-phosphate + H2O → D-Glucose + Phosphate  (cytosol)
   Genes: NHOLFE_00788 or NHOLFE_04113 or NHOLFE_04860

15. Aldose 1-epimerase (glucose) (GALM1)
   D-Glucose (glc__bD_c) ⇌ D-Glucose (glc__D_c)  (cytosol)
   Genes: NHOLFE_02214

16. Hexokinase (D-glucose:ATP) (HEX1), EC 2.7.1.1, 2.7.1.2
   ATP + D-Glucose → ADP + D-Glucose 6-phosphate + H+  (cytosol)
   Genes: NHOLFE_02258

17. Glucose-6-phosphate phosphatase (G6PP), EC 3.1.3.58, 3.1.3.9
   D-Glucose 6-phosphate + H2O → D-Glucose + Phosphate  (cytosol)
   Genes: NHOLFE_00788 or NHOLFE_04113

18. Glucose-1-phosphate adenylyltransferase (GLGC), EC 2.7.7.27
   ATP + D-Glucose 1-phosphate + H+ → ADPglucose + Diphosphate  (cytosol)

19. Phosphoglycerate mutase (PGM), EC 5.4.2.1, 5.4.2.11, 5.4.2.12
   D-Glycerate 2-phosphate ⇌ 3-Phospho-D-glycerate  (cytosol)
   Genes: NHOLFE_00374 or NHOLFE_04824